A KEGG organism pathway
Organism: Mycobacterium tuberculosis variant bovis AF2122/97 (Prokaryotes > Bacteria > Actinomycetota > Mycobacterium)
The steps and any description are KEGG's general ones. This genome's genes are matched to them by orthology.

Reactions
  UDP-glucose <=> UDP-glucuronate. UDP-glucose + H2O + 2 NAD+ <=> UDP-glucuronate + 2 NADH + 2 H+ (R00286, EC 1.1.1.22). Catalysed by UDPglucose 6-dehydrogenase: udgA (BQ2027_MB0330).
  D-Xylulose <=> D-Xylulose 5-phosphate. ATP + D-Xylulose <=> ADP + D-Xylulose 5-phosphate (R01639, EC 2.7.1.17). Catalysed by xylulokinase: xylB (BQ2027_MB0750).
  D-Glucose 1-phosphate => UDP-glucose. UTP + D-Glucose 1-phosphate <=> Diphosphate + UDP-glucose (R00289, EC 2.7.7.9). Catalysed by UTP--glucose-1-phosphate uridylyltransferase: galU (BQ2027_MB1020).
  D-Ribulose 5-phosphate <=> D-Xylulose 5-phosphate (R01529, EC 5.1.3.1). Catalysed by ribulose-phosphate 3-epimerase: rpe (BQ2027_MB1443).
  D-Ribulose 1-phosphate <=> Glycerone phosphate + Glycolaldehyde (R12696, EC 4.1.2.17). Catalysed by L-fuculose-phosphate aldolase: fucA (BQ2027_MB0748C).

This pathway is Pentose and glucuronate interconversions - Mycobacterium tuberculosis variant bovis AF2122/97.
KEGG pathway mbo00040
Class: Metabolism > Carbohydrate metabolism
